Cardiolipin Biosynthesis CL(i-15:0/i-19:0/21:0/24:0) (PW613103)

Organism: Bos taurus
Category: Metabolic
Propagated by homology from PW496095

Description
Cardiolipin (CL) is an important component of the inner mitochondrial membrane where it constitutes about 20% of the total lipid composition. It is essential for the optimal function of numerous enzymes that are involved in mitochondrial energy metabolism (Wikipedia). Cardiolipin biosynthesis occurs mainly in the mitochondria, but there also exists an alternative synthesis route for CDP-diacylglycerol that takes place in the endoplasmic reticulum. This second route may supplement this pathway. All membrane-localized enzymes are coloured dark green in the image. First, dihydroxyacetone phosphate (or glycerone phosphate) from glycolysis is used by the cytosolic enzyme glycerol-3-phosphate dehydrogenase [NAD(+)] to synthesize sn-glycerol 3-phosphate. Second, the mitochondrial outer membrane enzyme glycerol-3-phosphate acyltransferase esterifies an acyl-group to the sn-1 position of sn-glycerol 3-phosphate to form 1-acyl-sn-glycerol 3-phosphate (lysophosphatidic acid or LPA). Third, the enzyme 1-acyl-sn-glycerol-3-phosphate acyltransferase converts LPA into phosphatidic acid (PA or 1,2-diacyl-sn-glycerol 3-phosphate) by esterifying an acyl-group to the sn-2 position of the glycerol backbone. PA is then transferred to the inner mitochondrial membrane to continue cardiolipin synthesis. Fourth, magnesium-dependent phosphatidate cytidylyltransferase catalyzes the conversion of PA into CDP-diacylglycerol. Fifth, CDP-diacylglycerol--glycerol-3-phosphate 3-phosphatidyltransferase synthesizes phosphatidylglycerophosphate (PGP). Sixth, phosphatidylglycerophosphatase and protein-tyrosine phosphatase dephosphorylates PGP to form phosphatidylglycerol (PG). Last, cardiolipin synthase catalyzes the synthesis of cardiolipin by transferring a phosphatidyl group from a second CDP-diacylglycerol to PG. It requires a divalent metal cation cofactor.

Proteins
Glycerol-3-phosphate dehydrogenase [NAD(+)], cytoplasmic (GPD1, Q5EA88); Glycerol-3-phosphate dehydrogenase [NAD(+)], cytoplasmic (GPD1, Q2HJE6); Phosphatidate cytidylyltransferase 2 (CDS2, A0JNC1); CDP-diacylglycerol--glycerol-3-phosphate 3-phosphatidyltransferase, mitochondrial (PGS1, Q2KJ28); Glycerol-3-phosphate acyltransferase; 1-Acyl-sn-glycerol-3-phosphate acyltransferase epsilon; Phosphatidylglycerophosphatase and protein-tyrosine phosphatase 1; Cardiolipin synthase

Genes in the diagram
GPAM, AGPAT4, PTPMT1, CRLS1

Metabolites
CDP-DG(i-15:0/i-19:0); Coenzyme A; Cytidine monophosphate; Cytidine triphosphate; Dihydroxyacetone phosphate; Glycerol 3-phosphate; Hydrogen Ion; Isononadecanoyl-CoA; Isopentadecanoyl-CoA; LysoPA(i-15:0/0:0); NAD; NADH; PG(16:0/16:0); Phosphate; Pyrophosphate; Water

Reactions among these elements
1. Dihydroxyacetone phosphate + NADH => Glycerol 3-phosphate + NAD; enzyme: Glycerol-3-phosphate dehydrogenase [NAD(+)], cytoplasmic (GPD1)
2. Isopentadecanoyl-CoA + Glycerol 3-phosphate => Coenzyme A + LysoPA(i-15:0/0:0); enzyme: Glycerol-3-phosphate acyltransferase